Citric acid cycle in Streptococcus pneumoniae G54
Subsystem of AGORA 1.03 Streptococcus pneumoniae G54, a genome-scale metabolic model of Streptococcus pneumoniae G54. It holds 5 reactions and 2 genes.

1. fumarate reductase
   Fumarate + Menaquinol 8 -> Menaquinone 8 + Succinate  (cytosol)

2. fumarate reductase, EC 1.3.99.1
   2-Demethylmenaquinol 8 + Fumarate -> 2-Demethylmenaquinone 8 + Succinate  (cytosol)
   Genes: unknown gene

3. fumarate reductase
   Fumarate + Ubiquinol-8 -> Ubiquinone-8 + Succinate  (cytosol)

4. Oxaloacetate synthase, reversible
   Citrate + CoA + H+ <-> Acetyl-CoA + H2O + Oxaloacetate  (cytosol)
   Genes: g.1878.peg.275

5. ITP oxaloacetate carboxy lyase adding ITP phosphoenolpyruvate forming, irreversible
   ITP(3-) + Oxaloacetate -> CO2 + IDP(3-) + Phosphoenolpyruvate  (cytosol)
   Genes: g.1878.peg.717

Genes: g.1878.peg.717, g.1878.peg.275